Phosphatidylethanolamine Biosynthesis PE(18:1(11Z)/22:2(13Z,16Z)) (SMP0082409, PW083427)

Organism: Bos taurus
Category: Metabolite Pathway / Metabolic
Propagated by homology from SMP0015251

Description:
Phosphatidylethanolamines (PE) are a class of phospholipids that incorporate a phosphoric acid headgroup into a diacylglycerol backbone. They are the second most abundant phospholipid in eukaryotic cell membranes, and contrary to phosphatidylcholine, it is concentrated with phosphatidylserine in the cell membrane's inner leaflet. In the visualization, all enzymes that are dark green in colour are membrane-localized. The first pathway synthesizes phosphatidylethanolamine from ethanolamine via the Kennedy pathway. First, the cytosol-localized enzyme choline/ethanolamine kinase catalyzes the conversion of choline into phosphocholine. Second, choline-phosphate cytidylyltransferase, localized to the endoplasmic reticulum membrane, catalyzes the conversion of phosphocholine to CDP-choline. Last, choline/ethanolaminephosphotransferase catalyzes phosphatidylcholine biosynthesis from CDP-choline. It requires either magnesium or manganese ions as cofactors. Phosphatidylethanolamine is also synthesized from phosphatidylserine at the mitochondrial inner membrane by phosphatidylserine decarboxylase. Phosphatidylserine, itself, is synthesized using a base-exchange reaction with phosphatidylcholine. This reaction is catalyzed by phosphatidylserine synthase which is located in the endoplasmic reticulum membrane.

Reactions:
1. Ethanolamine + Adenosine triphosphate => Adenosine diphosphate + Hydrogen Ion + O-Phosphoethanolamine; catalysed by Choline kinase alpha (CHKA); EC 2.7.1.82
2. Cytidine triphosphate + O-Phosphoethanolamine => CDP-Ethanolamine + Pyrophosphate; catalysed by Ethanolamine-phosphate cytidylyltransferase (PCYT2); EC 2.7.7.14
3. DG(18:1(11Z)/22:2(13Z,16Z)/0:0) + CDP-Ethanolamine => Cytidine monophosphate + PE(18:1(11Z)/22:2(13Z,16Z)); catalysed by Ethanolaminephosphotransferase 1 (SELENOI)
4. Transport: PE(18:1(11Z)/22:2(13Z,16Z)) [Endoplasmic Reticulum Membrane] => PE(18:1(11Z)/22:2(13Z,16Z)) [Mitochondrial Inner Membrane]
5. PC(18:1(11Z)/22:2(13Z,16Z)) + L-Serine => Choline + PS(18:1(11Z)/22:2(13Z,16Z)); catalysed by Phosphatidylserine synthase 1 (PTDSS1); EC 2.7.8.-
6. Transport: PS(18:1(11Z)/22:2(13Z,16Z)) [Endoplasmic Reticulum Membrane] => PS(18:1(11Z)/22:2(13Z,16Z)) [Mitochondrial Inner Membrane]
7. PS(18:1(11Z)/22:2(13Z,16Z)) => PE(18:1(11Z)/22:2(13Z,16Z)) + Carbon dioxide; catalysed by Phosphatidylserine decarboxylase proenzyme, mitochondrial (PISD)

Linked pathways:
Phosphatidylcholine Biosynthesis via PC(18:1(11Z)/22:2(13Z,16Z))

Proteins:
Phosphatidylserine decarboxylase proenzyme, mitochondrial (PISD, Q58DH2); Ethanolamine-phosphate cytidylyltransferase (PCYT2, Q5EA75); Choline kinase alpha (CHKA, F1MI39); Phosphatidylserine synthase 1 (PTDSS1, Q2KHY9); Ethanolaminephosphotransferase 1 (SELENOI, Q17QM4)

Metabolites:
Adenosine diphosphate; Adenosine triphosphate; CDP-Ethanolamine; Carbon dioxide; Choline; Cytidine monophosphate; Cytidine triphosphate; DG(18:1(11Z)/22:2(13Z,16Z)/0:0); Ethanolamine; Hydrogen Ion; L-Serine; O-Phosphoethanolamine; PC(18:1(11Z)/22:2(13Z,16Z)); PE(18:1(11Z)/22:2(13Z,16Z)); PS(18:1(11Z)/22:2(13Z,16Z)); Pyrophosphate

References:
PMID 19393038, PMID 16305752, PMID 6859873